Transport, Endoplasmic Reticular in Homo sapiens
Subsystem of tissueModel_scramble (opencobra/cobratoolbox), a genome-scale metabolic model of Homo sapiens. It holds 35 reactions and 3 genes.

1. S-Adenosyl-L-homocysteine intracellular diffusion
   S-Adenosyl-L-homocysteine [endoplasmic reticulum] → S-Adenosyl-L-homocysteine [cytosol]

2. S-Adenosyl-L-methionine intracellular diffusion
   S-Adenosyl-L-methionine [cytosol] → S-Adenosyl-L-methionine [endoplasmic reticulum]

3. Glucuronidated compound transport
   Bilirubin beta-diglucuronide [endoplasmic reticulum] → Bilirubin beta-diglucuronide [cytosol]

4. Glucuronidated compound transport
   Bilirubin monoglucuronide [endoplasmic reticulum] → Bilirubin monoglucuronide [cytosol]

5. Ceramide transport protein
   Ceramide (homo sapiens) [cytosol] → Ceramide (homo sapiens) [endoplasmic reticulum]
   Genes: CERT1

6. Ceramide transport protein
   Glucocerebroside (homo sapiens) [endoplasmic reticulum] → Glucocerebroside (homo sapiens) [cytosol]
   Genes: CERT1

7. CO2 endoplasmic reticular transport via diffusion
   CO2 [endoplasmic reticulum] → CO2 [cytosol]

8. Estradiol intracellular transport
   Estradiol c [endoplasmic reticulum] → Estradiol c [cytosol]

9. Estrone intracellular transport
   Estrone cytosol [cytosol] → Estrone cytosol [endoplasmic reticulum]

10. FOR transporter, endoplasmic reticulum
   Formate [endoplasmic reticulum] → Formate [cytosol]

11. Glucose 6 phosphate endoplasmic reticular transport via diffusion
   D-Glucose 6-phosphate [cytosol] → D-Glucose 6-phosphate [endoplasmic reticulum]
   Genes: SLC37A4

12. D-glucurono-6,3-lactone transport, endoplasmic reticulum
   D-glucurono-6,3-lactone [endoplasmic reticulum] → D-glucurono-6,3-lactone [cytosol]

13. Glucuronate endoplasmic reticular transport
   D-Glucuronate [cytosol] → D-Glucuronate [endoplasmic reticulum]

14. Glucose transport, endoplasmic reticulum
   glc-D [cytosol] ⇌ glc-D [endoplasmic reticulum]

15. Gulonolactone endoplasmic reticular transport
   L-Gulono-1,4-lactone [cytosol] → L-Gulono-1,4-lactone [endoplasmic reticulum]

16. L-gulonate endoplasmic reticular export
   guln [endoplasmic reticulum] → guln [cytosol]

17. H2O endoplasmic reticulum transport
   H2O [cytosol] → H2O [endoplasmic reticulum]

18. Palmitate ER export
   Hexadecanoate (n-C16:0) [endoplasmic reticulum] → Hexadecanoate (n-C16:0) [cytosol]

19. H transporter, endoplasmic reticulum
   H+ [cytosol] ⇌ H+ [endoplasmic reticulum]

20. NADH transporter, endoplasmic reticulum
   NADH [cytosol] → NADH [endoplasmic reticulum]

21. NADPH transporter, endoplasmic reticulum
   NADPH [cytosol] → NADPH [endoplasmic reticulum]

22. NADP transporter, endoplasmic reticulum
   NADP+ [endoplasmic reticulum] → NADP+ [cytosol]

23. NAD transporter, endoplasmic reticulum
   NAD+ [endoplasmic reticulum] → NAD+ [cytosol]

24. Phosphatidate scramblase
   Phosphatidic acid (homo sapiens) [endoplasmic reticulum] → Phosphatidic acid (homo sapiens) [cytosol]

25. Phosphatidylcholine scramblase
   Phosphatidylcholine (homo sapiens) [endoplasmic reticulum] → Phosphatidylcholine (homo sapiens) [cytosol]

26. Phosphate transport, endoplasmic reticulum
   Phosphate [endoplasmic reticulum] → Phosphate [cytosol]
   Genes: SLC37A4

27. Diphosphate transporter, endoplasmic reticulum
   Diphosphate [cytosol] ⇌ Diphosphate [endoplasmic reticulum]

28. SPH1Ptr
   Sphinganine 1 phosphate C18H39NO5P [cytosol] → Sphinganine 1 phosphate C18H39NO5P [endoplasmic reticulum]

29. Sphinganine intracellular transport
   Sphinganine C18H40NO2 [endoplasmic reticulum] → Sphinganine C18H40NO2 [cytosol]

30. Sphingosine intracellular transport
   Sphingosine cytosol [endoplasmic reticulum] → Sphingosine cytosol [cytosol]

31. Sphingosine-1-phosphate transport
   Sphingosine 1-phosphate [cytosol] → Sphingosine 1-phosphate [endoplasmic reticulum]

32. UDPGlcA endoplasmic reticulum transport via UMP antiport
   UDP-D-glucuronate [cytosol] + UMP C9H11N2O9P [endoplasmic reticulum] → UDP-D-glucuronate [endoplasmic reticulum] + UMP C9H11N2O9P [cytosol]
   Genes: SLC35D1

33. UDP-Glc endoplasmic reticulum transport via CMP antiport
   UDPglucose [cytosol] + UMP C9H11N2O9P [endoplasmic reticulum] → UDPglucose [endoplasmic reticulum] + UMP C9H11N2O9P [cytosol]

34. Lipid, flip-flop intracellular transport
   7alpha-Hydroxycholest-4-en-3-one [endoplasmic reticulum] → 7alpha-Hydroxycholest-4-en-3-one [cytosol]

35. Lipid, flip-flop intracellular transport
   7alpha,12alpha-Dihydroxycholest-4-en-3-one [endoplasmic reticulum] → 7alpha,12alpha-Dihydroxycholest-4-en-3-one [cytosol]

Genes: CERT1, SLC37A4, SLC35D1